AGORA2 Staphylococcus aureus KLT6: Drug metabolism
Organism: Staphylococcus aureus KLT6
7 reactions and 4 genes.

- 5-Aminosalicylic Acid (Mesalamine) [extracellular space] + Acetyl-CoA [cytosol] => N-Acetyl-5-Aminosalicylic Acid [extracellular space] + CoA [cytosol]. 5-aminosalicylic acid acetylation, encoded by 1283278.3.2460_49.peg.
- O2 [extracellular space] + R788 (Fostamatinib) [extracellular space] => CO2 [extracellular space] + H+ [cytosol] + phosphate [cytosol] + R406 [extracellular space]. Glycerone Phosphate Phosphohydrolase (Fostamatinib), encoded by 1283278.3.2386.peg.
- Chloramphenicol + H+ + NADPH <=> H2O + NADP+ + Nitrosochloramphenicol in the cytosol. Chloramphenicol Microbiota nitroreduction, encoded by 1283278.3.2278.peg.
- Clonazepam + 3 H+ + 3 NADPH <=> 7-Aminoclonazepam + 2 H2O + 3 NADP+ in the cytosol. Clonazepam Microbiota nitroreduction, encoded by 1283278.3.2278.peg.
- Gemcitabine + H2O + H+ => 2,2-Difluorodeoxyuridine + Ammonium in the cytosol. Cytidine Deaminase (Gemcitabine), encoded by 1283278.3.1432.peg.
- Acetyl-CoA [cytosol] + Isoniazid [extracellular space] <=> N-Acetylisoniazid [extracellular space] + CoA [cytosol]. 5-aminosalicylic acid acetylation, encoded by 1283278.3.2460_49.peg.
- 3 H+ + 3 NADPH + Nitrazepam, Benzalin, Neozepam <=> 7-Amino Nitrozepam + 2 H2O + 3 NADP+ in the cytosol. Nitrazepam Microbiota nitroreduction, encoded by 1283278.3.2278.peg.